Path2Models BMID000000141583: Glutathione metabolism
Organism: Helicobacter felis (strain ATCC 49179 / NCTC 12436 / CS1)
15 reactions and 12 genes.
The model assigns no subsystems; reactions are grouped by the KEGG pathway of their KEGG reaction, so a group may be only a fragment of its pathway. Arrows are two-way because the pipeline did not curate directions.

1. D-glucose-6-phosphate:NADP+ 1-oxidoreductase, EC 1.1.1.49
   H(+) + 6-O-phosphono-D-glucono-1,5-lactone + NADPH <-> NADP(+) + beta-D-glucose 6-phosphate(2-)  (intracellular)
   Genes: zwf [HFELIS_04930] or MetaCyc_GHMC_481_MONOMER

2. Isocitrate:NADP+ oxidoreductase (decarboxylating), EC 1.1.1.42
   CO(2) + 2-oxoglutarate + NADPH <-> NADP(+) + isocitrate(3-)  (intracellular)
   Genes: icd [HFELIS_06280]

3. 6-phospho-D-gluconate:NADP+ 2-oxidoreductase (decarboxylating), EC 1.1.1.-, 1.1.1.44
   CO(2) + D-ribulose 5-phosphate(2-) + NADPH <-> 6-phosphonatooxy-D-gluconate + NADP(+)  (intracellular)

4. S-adenosylmethioninamine:spermidine 3-aminopropyltransferase, EC 2.5.1.16, 2.5.1.22
   H(+) + 5'-S-methyl-5'-thioadenosine + spermine(4+) <-> spermidine(3+) + S-adenosylmethioninaminium  (intracellular)
   Genes: HFELIS_RS03410 [HFELIS_06870] or MetaCyc_GHMC_685_MONOMER

5. S-adenosylmethioninamine:putrescine 3-aminopropyltransferase, EC 2.5.1.16
   H(+) + spermidine(3+) + 5'-S-methyl-5'-thioadenosine <-> putrescine + S-adenosylmethioninaminium  (intracellular)
   Genes: HFELIS_RS03410 [HFELIS_06870] or MetaCyc_GHMC_685_MONOMER

6. S-adenosylmethioninamine:cadaverine 3-aminopropyltransferase, EC 2.5.1.16
   H(+) + 5'-S-methyl-5'-thioadenosine + aminopropylcadaverine <-> S-adenosylmethioninaminium + cadaverine  (intracellular)
   Genes: HFELIS_RS03410 [HFELIS_06870]

7. gamma-L-glutamyl-L-cysteinyl-glycine:spermidine ligase (ADP-forming), EC 6.3.1.8, 6.3.1.9
   H(+) + glutathionylspermidinium(2+) + ADP + phosphate <-> spermidine(3+) + ATP + glutathione  (intracellular)
   Genes: HFELIS_RS04050 [HFELIS_08150] or MetaCyc_GHMC_813_MONOMER

8. glutathione gamma-glutamylaminopeptidase, EC 2.3.2.2, 3.4.11.4, 3.4.19.13
   H2O + glutathione <-> L-cysteinylglycine + L-glutamate  (intracellular)
   Genes: ggt [HFELIS_06880]

9. glutathione:L-amino-acid 5-glutamyltransferase, EC 2.3.2.2
   H(+) + an L-amino acid + glutathione <-> 5-L-glutamyl amino acid + L-cysteinylglycine  (intracellular)
   Genes: ggt [HFELIS_06880] or MetaCyc_GHMC_686_MONOMER

10. (5-L-Glutamyl)-L-amino-acid 5-glutamyltransferase (cyclizing), EC 2.3.2.4
   H(+) + an L-amino acid + 5-oxo-L-prolinate <-> 5-L-glutamyl amino acid  (intracellular)

11. L-cysteinylglycine dipeptidase, EC 3.4.11.1, 3.4.11.2, 3.4.11.23, 3.4.13.-, 3.4.13.18, 3.4.13.3
   H2O + L-cysteinylglycine <-> glycine + L-cysteine zwitterion  (intracellular)
   Genes: HFELIS_RS01080 [HFELIS_02340] or MetaCyc_GHMC_213_MONOMER

12. R04951, EC 3.4.11.1, 3.4.11.2, 3.4.11.23, 3.4.13.-
   H2O + R-S-Cysteinylglycine <-> S-alkyl-L-cysteine + glycine  (intracellular)
   Genes: HFELIS_RS01080 [HFELIS_02340]

13. (5-Glutamyl)-peptide:amino-acid 5-glutamyltransferase, EC 2.3.2.2
   H2O + R-S-Glutathione <-> H(+) + R-S-Cysteinylglycine + L-glutamate  (intracellular)
   Genes: ggt [HFELIS_06880]

14. 5-oxo-L-proline amidohydrolase (ATP-hydrolysing), EC 3.5.2.9
   2 H2O + ATP + 5-oxo-L-prolinate <-> H(+) + ADP + L-glutamate + phosphate  (intracellular)
   Genes: MetaCyc_GHMC_586_MONOMER

15. gamma-L-glutamyl-L-cysteinyl-glycine:spermidine amidase, EC 3.5.1.-, 3.5.1.78
   spermidine(3+) + glutathione <-> glutathionylspermidinium(2+) + H2O  (intracellular)
   Genes: HFELIS_RS04050 [HFELIS_08150]

Genes: zwf, MetaCyc_GHMC_481_MONOMER, HFELIS_RS03410, MetaCyc_GHMC_685_MONOMER, ggt, icd, MetaCyc_GHMC_686_MONOMER, HFELIS_RS04050, MetaCyc_GHMC_813_MONOMER, HFELIS_RS01080, MetaCyc_GHMC_213_MONOMER, MetaCyc_GHMC_586_MONOMER